L_lactis_3A (DriesClose/Validation-PaRMMoSaHN): 10-trans-heptadecenoyl-CoA degradation (reductase-dependent, yeast)
Organism: an organism or community that the file does not name
19 reactions and 2 genes.

- CoA + 3-Oxoadipyl-CoA -> Acetyl-CoA + Succinyl-CoA in the cytosol. Succinyl-CoA:acetyl-CoA C-acyltransferase (EC 2.3.1.9, 2.3.1.16), encoded by EABAIN_08110 or EABAIN_09725.
- Acetyl-CoA + Propionyl-CoA <-> CoA + 2-Methylacetoacetyl-CoA in the cytosol. acetyl-CoA:propanoyl-CoA 2-C-acetyltransferase (EC 2.3.1.9, 2.3.1.16), encoded by EABAIN_08110 or EABAIN_09725.
- Acetyl-CoA + Butyryl-CoA <-> CoA + 3-Oxohexanoyl-CoA in the cytosol. butanoyl-CoA:acetyl-CoA C-butanoyltransferase (EC 2.3.1.9, 2.3.1.16), encoded by EABAIN_08110 or EABAIN_09725.
- Acetyl-CoA + Octanoyl-CoA <-> CoA + 3-Oxodecanoyl-CoA in the cytosol. Octanoyl-CoA:acetyl-CoA C-acyltransferase (EC 2.3.1.9, 2.3.1.16), encoded by EABAIN_08110 or EABAIN_09725.
- Acetyl-CoA + Myristoyl-CoA <-> CoA + 3-Oxopalmitoyl-CoA in the cytosol. myristoyl-CoA:acetylCoA C-myristoyltransferase (EC 2.3.1.9, 2.3.1.16), encoded by EABAIN_08110 or EABAIN_09725.
- Acetyl-CoA + Decanoyl-CoA <-> CoA + 3-Oxododecanoyl-CoA in the cytosol. Decanoyl-CoA:acetyl-CoA C-acyltransferase (EC 2.3.1.9, 2.3.1.16), encoded by EABAIN_08110 or EABAIN_09725.
- Acetyl-CoA + Hexanoyl-CoA <-> CoA + 3-Oxooctanoyl-CoA in the cytosol. Hexanoyl-CoA:acetyl-CoA C-acyltransferase (EC 2.3.1.9, 2.3.1.16), encoded by EABAIN_08110 or EABAIN_09725.
- CoA + Benzoyl acetyl-CoA <-> H+ + Acetyl-CoA + Benzoyl-CoA in the cytosol. rxn03796 (EC 2.3.1.9, 2.3.1.16), encoded by EABAIN_08110 or EABAIN_09725.
- Acetyl-CoA + Acyl-CoA <-> CoA + 3-Oxoacyl-CoA in the cytosol. Acyl-CoA:acetyl-CoA C-acyltransferase (EC 2.3.1.9, 2.3.1.16), encoded by EABAIN_08110 or EABAIN_09725.
- Acetyl-CoA + Lauroyl-CoA <-> CoA + 3-Oxotetradecanoyl-CoA in the cytosol. Lauroyl-CoA:acetyl-CoA C-acyltransferase (EC 2.3.1.9, 2.3.1.16), encoded by EABAIN_08110 or EABAIN_09725.
- Acetyl-CoA + OPC6-CoA <-> CoA + 3-Oxo-OPC8-CoA in the cytosol. rxn07681 (EC 2.3.1.9, 2.3.1.16), encoded by EABAIN_08110 or EABAIN_09725.
- Acetyl-CoA + OPC4-CoA <-> CoA + 3-Oxo-OPC6-CoA in the cytosol. rxn07685 (EC 2.3.1.9, 2.3.1.16), encoded by EABAIN_08110 or EABAIN_09725.
- Acetyl-CoA + (+)-7-Isojasmonic acid CoA <-> CoA + 3-Oxo-OPC4-CoA in the cytosol. rxn07689 (EC 2.3.1.9, 2.3.1.16), encoded by EABAIN_08110 or EABAIN_09725.
- Acetyl-CoA + (4Z,7Z,10Z,13Z,16Z,19Z)-Docosahexaenoyl-CoA <-> CoA + (6Z,9Z,12Z,15Z,18Z,21Z)-3-Oxotetracosahexa-6,9,12,15,18,21-enoyl-CoA in the cytosol. rxn07727 (EC 2.3.1.9, 2.3.1.16), encoded by EABAIN_08110 or EABAIN_09725.
- Acetyl-CoA + (4Z,7Z,10Z,13Z,16Z)-Docosapentaenoyl-CoA <-> CoA + (6Z,9Z,12Z,15Z,18Z)-3-Oxotetracosapenta-6,9,12,15,18-enoyl-CoA in the cytosol. rxn07743 (EC 2.3.1.9, 2.3.1.16), encoded by EABAIN_08110 or EABAIN_09725.
- CoA + 7-Methyl-3-oxo-6-octenoyl-CoA <-> Acetyl-CoA + 5-Methylhex-4-enoyl-CoA in the cytosol. 7-methyl-3-oxo-6-octenoyl-CoA:acetyl-CoA C-acyltransferase (EC 2.3.1.9, 2.3.1.16), encoded by EABAIN_08110 or EABAIN_09725.
- CoA + 5-Methyl-3-oxo-4-hexenoyl-CoA <-> H+ + Acetyl-CoA + Dimethylacryloyl-CoA in the cytosol. 3-methylcrotonyl-CoA:acetyl-CoA C-acyltransferase (EC 2.3.1.9, 2.3.1.16), encoded by EABAIN_08110 or EABAIN_09725.
- CoA + 3alpha,7alpha-Dihydroxy-5beta-24-oxocholestanoyl-CoA -> Propionyl-CoA + Chenodeoxyglycocholoyl-CoA in the cytosol. acetyl-CoA C-acyltransferase, putative / 3-ketoacyl-CoA thiolase, putative (EC 2.3.1.9, 2.3.1.16), encoded by EABAIN_08110 or EABAIN_09725.
- CoA + 3-Oxostearoyl-CoA -> H+ + Acetyl-CoA + Palmitoyl-CoA in the cytosol. 3-ketoacyl-CoA thiolase (EC 2.3.1.9, 2.3.1.16), encoded by EABAIN_08110 or EABAIN_09725.

Genes: EABAIN_08110, EABAIN_09725